Mus musculus (SchroederLabWSU/ecMMU1868-TPS): Vitamin D metabolism
Organism: Mus musculus
16 reactions and 2 genes.

1. 24R-Vitamin D-25-hydroxylase (D2)
   25-Hydroxyvitamin D2 [mitochondrion] + H+ [mitochondrion] + NADPH [mitochondrion] + Oxygen [mitochondrion] + 7.89753 prot_Q3TP55 [cytoplasm] → 24R,25-Dihyoxyvitamin D2 [mitochondrion] + H2O [mitochondrion] + NADP+ [mitochondrion]
   Genes: Cyp24a1

2. 1-alpha-Vitamin D-24,25-hydroxylase (D2)
   24R,25-Dihyoxyvitamin D2 [mitochondrion] + H+ [mitochondrion] + NADPH [mitochondrion] + Oxygen [mitochondrion] + 0.910841 prot_standard [cytoplasm] → 1-Alpha,24R,25-Trihydroxyvitamin D2 [mitochondrion] + H2O [mitochondrion] + NADP+ [mitochondrion]

3. 24R-Vitamin D-25-hydroxylase (D3), EC 1.14.13.126
   Calcidiol [mitochondrion] + H+ [mitochondrion] + NADPH [mitochondrion] + Oxygen [mitochondrion] + 7.89753 prot_Q3TP55 [cytoplasm] → (24R)-24,25-Dihydroxycalciol [mitochondrion] + H2O [mitochondrion] + NADP+ [mitochondrion]
   Genes: Cyp24a1

4. 1-alpha-Vitamin D-25-hydroxylase (D2)
   25-Hydroxyvitamin D2 [mitochondrion] + H+ [mitochondrion] + NADPH [mitochondrion] + Oxygen [mitochondrion] + 19.0464 prot_O35084 [cytoplasm] → 1-Alpha,25-Dihydroxyvitamin D2 [mitochondrion] + H2O [mitochondrion] + NADP+ [mitochondrion]
   Genes: Cyp27b1

5. 1-alpha,24R,25-Vitamin D-hydroxylase (D2)
   1-Alpha,25-Dihydroxyvitamin D2 [mitochondrion] + H+ [mitochondrion] + NADPH [mitochondrion] + Oxygen [mitochondrion] + 0.910841 prot_standard [cytoplasm] → 1-Alpha,24R,25-Trihydroxyvitamin D2 [mitochondrion] + H2O [mitochondrion] + NADP+ [mitochondrion]

6. 1-alpha-Vitamin D-25-hydroxylase (D3)
   Calcidiol [mitochondrion] + H+ [mitochondrion] + NADPH [mitochondrion] + Oxygen [mitochondrion] + 16.9761 prot_O35084 [cytoplasm] → Calcitriol [mitochondrion] + H2O [mitochondrion] + NADP+ [mitochondrion]
   Genes: Cyp27b1

7. 1-alpha hydroxylation of 25-hydroxy vitamin D
   Calcidiol + H+ + NADPH + Oxygen + 16.9761 prot_O35084 → Calcitriol + H2O + NADP+  (cytoplasm)
   Genes: Cyp27b1

8. Vitamin D3 25-hydroxylase, EC 1.14.13.159
   H+ + NADPH + Oxygen + 0.910841 prot_standard + Calciol → Calcidiol + H2O + NADP+  (cytoplasm)

9. RE2240, EC 1.14.13.126
   Calcidiol + H+ + NADPH + Oxygen + 0.910841 prot_standard → (24R)-24,25-Dihydroxycalciol + H2O + NADP+  (cytoplasm)

10. HMR 2114
   Cholesta-5,7-Dien-3Beta-Ol + 0.910841 prot_standard → Calciol  (cytoplasm)

11. Vitamin D3 formation (reversible)
   0.910841 prot_standard + Calciol → Previtamin D3  (cytoplasm)

12. Previtamin D3 formation (reversible)
   Previtamin D3 + 0.910841 prot_standard → Cholesta-5,7-Dien-3Beta-Ol  (cytoplasm)

13. Previtamin D3 formation
   Cholesta-5,7-Dien-3Beta-Ol + 0.910841 prot_standard → Previtamin D3  (cytoplasm)

14. Tachysterol 3 formation
   Previtamin D3 + 0.910841 prot_standard → Tachysterol 3  (cytoplasm)

15. Tachysterol 3 formation (reversible)
   0.910841 prot_standard + Tachysterol 3 → Previtamin D3  (cytoplasm)

16. Vitamin D3 formation
   Previtamin D3 + 0.910841 prot_standard → Calciol  (cytoplasm)